One subsystem of AGORA2 Acinetobacter baumannii 6014059, a genome-scale metabolic model of Acinetobacter baumannii 6014059, version 2.01: 5 reactions and 4 genes.

- ATP + H+ + Propionate → Propinol adenylate + Diphosphate in the cytosol. Propanoate:CoA ligase (AMP-forming) irreversible, encoded by Acinetobacter_baumannii_6014059__.RAST.CDS.374.
- Propinol adenylate + CoA ⇌ AMP + H+ + Propanoyl-CoA in the cytosol. Propinol Adenylate:Coa Ligase (AMP-Forming) Ec:6.2.1.17 Ec:6.2.1.1, encoded by Acinetobacter_baumannii_6014059__.RAST.CDS.374.
- ATP + D-glycerate → 3-Phospho-D-glycerate + ADP + H+ in the cytosol. ATP:(R)-Glycerate 3-Phosphotransferase Ec:2.7.1.31, encoded by Acinetobacter_baumannii_6014059__.RAST.CDS.3354.
- Isocitrate + NADP+ ⇌ oxalatosuccinate(3-) + H+ + NADPH in the cytosol. Isocitrate:NADP+ Oxidoreductase (Decarboxylating) Ec:1.1.1.42, encoded by Acinetobacter_baumannii_6014059__.RAST.CDS.2221 or Acinetobacter_baumannii_6014059__.RAST.CDS.2219.
- oxalatosuccinate(3-) + H+ → 2-Oxoglutarate + CO2 in the cytosol. Oxalosuccinate:NADP+ Oxidoreductase (Decarboxylating) Ec:1.1.1.42, encoded by Acinetobacter_baumannii_6014059__.RAST.CDS.2221 or Acinetobacter_baumannii_6014059__.RAST.CDS.2219.

Genes: Acinetobacter_baumannii_6014059__.RAST.CDS.2221, Acinetobacter_baumannii_6014059__.RAST.CDS.2219, Acinetobacter_baumannii_6014059__.RAST.CDS.374, Acinetobacter_baumannii_6014059__.RAST.CDS.3354

Subsystem: Unassigned